De Novo Triacylglycerol Biosynthesis TG(20:4(8Z,11Z,14Z,17Z)/20:4(8Z,11Z,14Z,17Z)/24:0) (SMP0068127, PW069137)

Organism: Mus musculus
Category: Metabolic

Reactions and transport
1. NADH + Dihydroxyacetone phosphate + Hydrogen Ion => NAD + Glycerol 3-phosphate; catalysed by Glycerol-3-phosphate dehydrogenase [NAD(+)], cytoplasmic (Gpd1)
2. Eicosatetraenoyl-CoA + Glycerol 3-phosphate => Coenzyme A + LPA(20:4(8Z,11Z,14Z,17Z)/0:0); catalysed by Glycerol-3-phosphate acyltransferase 1, mitochondrial (Gpam)
3. Transport: LPA(20:4(8Z,11Z,14Z,17Z)/0:0) [Mitochondrial Outer Membrane] => LPA(20:4(8Z,11Z,14Z,17Z)/0:0) [Endoplasmic Reticulum Membrane]
4. LPA(20:4(8Z,11Z,14Z,17Z)/0:0) + Eicosatetraenoyl-CoA => Coenzyme A + PA(20:4(8Z,11Z,14Z,17Z)/20:4(8Z,11Z,14Z,17Z)); catalysed by 1-acyl-sn-glycerol-3-phosphate acyltransferase beta (Agpat2)
5. Water + PA(20:4(8Z,11Z,14Z,17Z)/20:4(8Z,11Z,14Z,17Z)) => DG(20:4(8Z,11Z,14Z,17Z)/20:4(8Z,11Z,14Z,17Z)/0:0) + Phosphate; catalysed by Phosphatidate phosphatase LPIN1 (Lpin1)
6. Tetracosanoyl-CoA + DG(20:4(8Z,11Z,14Z,17Z)/20:4(8Z,11Z,14Z,17Z)/0:0) => Coenzyme A + TG(20:4(8Z,11Z,14Z,17Z)/20:4(8Z,11Z,14Z,17Z)/24:0); catalysed by Diacylglycerol O-acyltransferase 1 (Dgat1)

Linked pathways
Glycolysis via Dihydroxyacetone phosphate

Proteins
Diacylglycerol O-acyltransferase 1 (Dgat1, Q9Z2A7); Glycerol-3-phosphate acyltransferase 1, mitochondrial (Gpam, Q61586); Phosphatidate phosphatase LPIN1 (Lpin1, Q91ZP3); 1-acyl-sn-glycerol-3-phosphate acyltransferase beta (Agpat2, Q8K3K7); Glycerol-3-phosphate dehydrogenase [NAD(+)], cytoplasmic (Gpd1, P13707)

Metabolites
Coenzyme A; DG(20:4(8Z,11Z,14Z,17Z)/20:4(8Z,11Z,14Z,17Z)/0:0); Dihydroxyacetone phosphate; Eicosatetraenoyl-CoA; Glycerol 3-phosphate; Hydrogen Ion; LPA(20:4(8Z,11Z,14Z,17Z)/0:0); NAD; NADH; PA(20:4(8Z,11Z,14Z,17Z)/20:4(8Z,11Z,14Z,17Z)); Phosphate; TG(20:4(8Z,11Z,14Z,17Z)/20:4(8Z,11Z,14Z,17Z)/24:0); Tetracosanoyl-CoA; Water

Summary
A triglyceride (TG, triacylglycerol, TAG, or triacylglyceride) is an ester derived from glycerol and three fatty acids. Triglycerides are the main constituents of body fat in humans and other animals, as well as vegetable fat. They are also present in the blood to enable the bidirectional transference of adipose fat and blood glucose from the liver, and are a major component of human skin oils (Wikipedia). De novo biosynthesis of triglycerides is also known as the phosphatidic acid pathway, and it is mainly associated with the liver and adipose tissue. All membrane-localized enzymes are coloured dark green in the image. First, dihydroxyacetone phosphate (or glycerone phosphate) from glycolysis is used by the cytosolic enzyme glycerol-3-phosphate dehydrogenase [NAD(+)] to synthesize sn-glycerol 3-phosphate. Second, the mitochondrial outer membrane enzyme glycerol-3-phosphate acyltransferase esterifies an acyl-group to the sn-1 position of sn-glycerol 3-phosphate to form 1-acyl-sn-glycerol 3-phosphate (lysophosphatidic acid or LPA). The next three steps are localized to the endoplasmic reticulum membrane. The enzyme 1-acyl-sn-glycerol-3-phosphate acyltransferase converts LPA into phosphatidic acid (1,2-diacyl-sn-glycerol 3-phosphate) by esterifying an acyl-group to the sn-2 position of the glycerol backbone. Next, magnesium-dependent phosphatidate phosphatase catalyzes the conversion of phosphatidic acid into diacylglycerol. Last, the enzyme diacylglycerol O-acyltransferase synthesizes triacylglycerol from diacylglycerol and a fatty acyl-CoA.

References
PMID 8944226